One subsystem of 374_genome (pavan-kumar-s/community_modelling), a genome-scale metabolic model of an organism or community that the file does not name: 7 reactions and 4 genes.

- H2O + L-Cysteine → H+ + NH3 + Pyruvate + H2S in the cytosol. L-Cysteine hydrogen-sulfide-lyase (deaminating; pyruvate-forming) (EC 4.4.1.13, 4.4.1.6, 4.4.1.8), encoded by NODE_1_537906_536845 or NODE_2_208212_206974 or NODE_2_359248_357947 or NODE_3_63596_62379. KEGG R00782; MetaNetX MNXR96994.
- H2O + L-Cystine ⇌ NH3 + Pyruvate + Thiocysteine in the cytosol. L-Cystine L-Cysteine-lyase (deaminating) (EC 4.4.1.13, 4.4.1.6, 4.4.1.8), encoded by NODE_1_537906_536845 or NODE_2_208212_206974 or NODE_2_359248_357947 or NODE_3_63596_62379. KEGG R02408; MetaNetX MNXR96943.
- H2O + Cystathionine → NH3 + Pyruvate + Homocysteine in the cytosol. Cystathionine L-homocysteine-lyase (deaminating) (EC 4.4.1.13, 4.4.1.6, 4.4.1.8), encoded by NODE_1_537906_536845 or NODE_2_208212_206974 or NODE_2_359248_357947 or NODE_3_63596_62379.
- H2O + Selenocystathionine → NH3 + Pyruvate + Selenohomocysteine in the cytosol. Selenocystathionine L-homocysteine-lyase (deaminating) (EC 4.4.1.13, 4.4.1.6, 4.4.1.8), encoded by NODE_1_537906_536845 or NODE_2_208212_206974 or NODE_2_359248_357947 or NODE_3_63596_62379. KEGG R04941; MetaNetX MNXR104316.
- H2O + H+ + S-Alkyl-L-cysteine → NH3 + Pyruvate + Alkyl thiol in the cytosol. S-Alkyl-L-cysteine alkylthiol-lyase (deaminating) (EC 4.4.1.13, 4.4.1.6, 4.4.1.8), encoded by NODE_1_537906_536845 or NODE_2_208212_206974 or NODE_2_359248_357947 or NODE_3_63596_62379. KEGG R02953; MetaNetX MNXR107849.
- H2O + H+ + S-Aryl-L-cysteine → NH3 + Pyruvate + RSH in the cytosol. RS-CH2-CH(NH3+)COO- thiol-lyase (deaminating) (EC 4.4.1.13, 4.4.1.6, 4.4.1.8), encoded by NODE_1_537906_536845 or NODE_2_208212_206974 or NODE_2_359248_357947 or NODE_3_63596_62379. KEGG R03528; MetaNetX MNXR108231.
- H2O + (2R)-2-azaniumyl-4-{[(2R)-2-azaniumyl-2-carboxylatoethyl]sulfanyl}butanoate → NH3 + Pyruvate + Homocysteine in the cytosol. L-cystathionine L-homocysteine-lyase (deaminating; pyruvate-forming) (EC 4.4.1.13, 4.4.1.6, 4.4.1.8), encoded by NODE_1_537906_536845 or NODE_2_208212_206974 or NODE_2_359248_357947 or NODE_3_63596_62379.

Subsystem: glucosinolate biosynthesis from tyrosine